525326.3 (emmamglass/ProbioticsAndWomensHealth): Nitrotoluene degradation
Organism: Lactobacillus paragasseri JV-V03
3 reactions and 1 gene.
The model file names no subsystems; reactions are grouped by the subsystem or pathway that their identifiers have in BiGG, VMH, KEGG or MetaCyc, so a group may be only a fragment of its pathway.
Gene identifiers with a prefix, such as salv:SALWKB2_0037, appear to be sequence matches in KEGG and can belong to other species.

reaction | equation | compartment | EC | gene rule | PMID
rxn07804_c: rxn07804 | Trinitrotoluene + 2 NADPH + 2 H+ ⇌ 4-Hydroxylamino-2,6-dinitrotoluene + H2O + 2 NADP | cytosol | 1.-.-.- | salv:SALWKB2_0037 | -
rxn07807_c: rxn07807 | 2 NADH + 2 H+ + Trinitrotoluene ⇌ 2 NAD + H2O + 4-Hydroxylamino-2,6-dinitrotoluene | cytosol | 1.-.-.- | salv:SALWKB2_0037 | -
rxn07832_c: rxn07832 | 2 NADH + 2 H+ + Trinitrotoluene ⇌ 2-Hydroxylamino-4,6-dinitrotoluene + H2O + 2 NAD | cytosol | 1.-.-.- | salv:SALWKB2_0037 | -